A KEGG organism pathway
Organism: Corynebacterium urealyticum DSM 7109 (Prokaryotes > Bacteria > Actinomycetota > Corynebacterium)
Genes are placed on KEGG's reference pathway by orthology. The organism may not use every step.

Reaction sequence 1
1) 5-Phospho-alpha-D-ribose 1-diphosphate <=> 1-(5-Phospho-D-ribosyl)-ATP. 1-(5-Phospho-D-ribosyl)-ATP + Diphosphate <=> ATP + 5-Phospho-alpha-D-ribose 1-diphosphate (R01071, EC 2.4.2.17). Catalysed by ATP phosphoribosyltransferase: cu1035.
2) 1-(5-Phospho-D-ribosyl)-ATP => Phosphoribosyl-AMP. 1-(5-Phospho-D-ribosyl)-ATP + H2O <=> Phosphoribosyl-AMP + Diphosphate (R04035, EC 3.6.1.31). Catalysed by phosphoribosyl-ATP pyrophosphohydrolase: cu1034.
3) Phosphoribosyl-AMP => 5-(5-Phospho-D-ribosylaminoformimino)-1-(5-phosphoribosyl)-imidazole-4-carboxamide. Phosphoribosyl-AMP + H2O <=> 5-(5-Phospho-D-ribosylaminoformimino)-1-(5-phosphoribosyl)-imidazole-4-carboxamide (R04037, EC 3.5.4.19). Catalysed by phosphoribosyl-AMP cyclohydrolase: cu1168.
4) 5-(5-Phospho-D-ribosylaminoformimino)-1-(5-phosphoribosyl)-imidazole-4-carboxamide <=> N-(5'-Phospho-D-1'-ribulosylformimino)-5-amino-1-(5''-phospho-D-ribosyl)-4-imidazolecarboxamide (R04640, EC 5.3.1.16). Catalysed by phosphoribosyl isomerase A: cu1171.
5) N-(5'-Phospho-D-1'-ribulosylformimino)-5-amino-1-(5''-phospho-D-ribosyl)-4-imidazolecarboxamide => D-erythro-1-(Imidazol-4-yl)glycerol 3-phosphate. N-(5'-Phospho-D-1'-ribulosylformimino)-5-amino-1-(5''-phospho-D-ribosyl)-4-imidazolecarboxamide + L-Glutamine <=> D-erythro-1-(Imidazol-4-yl)glycerol 3-phosphate + 1-(5'-Phosphoribosyl)-5-amino-4-imidazolecarboxamide + L-Glutamate (R04558, EC 4.3.2.10). Catalysed by imidazole glycerol-phosphate synthase subunit HisF: cu1169; imidazole glycerol-phosphate synthase subunit HisH: cu1172.
6) D-erythro-1-(Imidazol-4-yl)glycerol 3-phosphate => 3-(Imidazol-4-yl)-2-oxopropyl phosphate. D-erythro-1-(Imidazol-4-yl)glycerol 3-phosphate <=> 3-(Imidazol-4-yl)-2-oxopropyl phosphate + H2O (R03457, EC 4.2.1.19). Catalysed by imidazoleglycerol-phosphate dehydratase: cu1174.
7) 3-(Imidazol-4-yl)-2-oxopropyl phosphate <=> L-Histidinol phosphate. L-Histidinol phosphate + 2-Oxoglutarate <=> 3-(Imidazol-4-yl)-2-oxopropyl phosphate + L-Glutamate (R03243, EC 2.6.1.9). Catalysed by histidinol-phosphate aminotransferase: cu1938.
8) L-Histidinol phosphate => L-Histidinol. L-Histidinol phosphate + H2O <=> L-Histidinol + Orthophosphate (R03013, EC 3.1.3.15). Catalysed by histidinol-phosphatase: cu1508.
9) L-Histidinol => L-Histidinal. L-Histidinol + NAD+ <=> L-Histidinal + NADH + H+ (R03012, EC 1.1.1.23). Catalysed by histidinol dehydrogenase: cu1176.
10) L-Histidinal => L-Histidine. L-Histidinal + H2O + NAD+ <=> L-Histidine + NADH + H+ (R01163, EC 1.1.1.23). Catalysed by histidinol dehydrogenase: cu1176.

This pathway is Histidine metabolism - Corynebacterium urealyticum DSM 7109.
KEGG pathway cur00340
Class: Metabolism > Amino acid metabolism

Modules complete in this genome
* Histidine biosynthesis, PRPP => histidine (M00026)
